Achromobacter xylosoxidans GCA_001275865.1 (cristalzucsd/Achromobacter_xylosoxidans): Transport, Outer Membrane Porin
Organism: Achromobacter xylosoxidans
92 reactions and 38 genes.
The model file names no subsystems; reactions are grouped by the subsystem or pathway that their identifiers have in BiGG, VMH, KEGG or MetaCyc, so a group may be only a fragment of its pathway.

reaction | equation | compartment | EC | gene rule | PMID
26DAHtex: Meso-2,6-Diaminoheptanedioate transport via diffusion (extracellular to periplasm) | Meso-2,6-Diaminoheptanedioate [extracellular] <-> Meso-2,6-Diaminoheptanedioate [periplasm] | several | - | G_KOQ50242__46__1 | -
ACtex: Acetate transport via diffusion (extracellular to periplasm) | Acetate [extracellular] <-> Acetate [periplasm] | several | - | G_KOQ50476__46__1 | -
GLUtex: L-glutamate transport via diffusion (extracellular to periplasm) | L-Glutamate [extracellular] <-> L-Glutamate [periplasm] | several | - | - | -
GLYtex: Glycine transport via diffusion (extracellular to periplasm) | Glycine [extracellular] <-> Glycine [periplasm] | several | - | - | -
GLYCtex: Glycerol transport via diffusion (extracellular to periplasm) | Glycerol [extracellular] <-> Glycerol [periplasm] | several | - | - | -
Htex: Proton transport via diffusion (extracellular to periplasm) | H+ [extracellular] <-> H+ [periplasm] | several | - | - | -
H2Otex: H2O transport via diffusion (extracellular to periplasm) | H2O [extracellular] <-> H2O [periplasm] | several | - | - | -
GALCTNtex: D-galactonate transport via diffusion (extracellular to periplasm) | D-Galactonate [extracellular] <-> D-Galactonate [periplasm] | several | - | G_KOQ45438__46__1 or G_KOQ50953__46__1 or G_KOQ40607__46__1 or G_KOQ46116__46__1 | -
GAMtex: D-glucosamine transport via diffusion (extracellular to periplasm) | D-Glucosamine [extracellular] <-> D-Glucosamine [periplasm] | several | - | - | -
GBBTNtex: Gamma-butyrobetaine transport via diffusion (extracellular to periplasm) | Gamma-butyrobetaine [extracellular] <-> Gamma-butyrobetaine [periplasm] | several | - | G_KOQ47808__46__1 | -
L_LACtex: L-lactate transport via diffusion (extracellular to periplasm) | L-Lactate [extracellular] <-> L-Lactate [periplasm] | several | - | - | -
HIStex: L-histidine transport via diffusion (extracellular to periplasm) | L-Histidine [extracellular] <-> L-Histidine [periplasm] | several | - | G_KOQ51492__46__1 | -
HXAtex: Hexanoate transport via diffusion (extracellular to periplasm) | Hexanoate (n-C6:0) [extracellular] <-> Hexanoate (n-C6:0) [periplasm] | several | - | - | -
HYXNtex: Hypoxanthine transport via diffusion (extracellular to periplasm) | Hypoxanthine [extracellular] <-> Hypoxanthine [periplasm] | several | - | - | -
ILEtex: L-isoleucine transport via diffusion (extracellular to periplasm) | L-Isoleucine [extracellular] <-> L-Isoleucine [periplasm] | several | - | - | -
INSTtex: Inositol transport via diffusion (extracellular to periplasm) | Myo-Inositol [extracellular] <-> Myo-Inositol [periplasm] | several | - | G_KOQ51508__46__1 | -
Ktex: Potassium transport via diffusion (extracellular to periplasm) | Potassium [extracellular] <-> Potassium [periplasm] | several | - | - | -
GLCNtex: D-gluconate transport via diffusion (extracellular to periplasm) | D-Gluconate [extracellular] <-> D-Gluconate [periplasm] | several | - | - | -
GLNtex: L-glutamine transport via diffusion (extracellular to periplasm) | L-Glutamine [extracellular] <-> L-Glutamine [periplasm] | several | - | - | -
O2tex: Oxygen transport via diffusion (extracellular to periplasm) | O2 [extracellular] <-> O2 [periplasm] | several | - | - | -
ASPtex: L-aspartate transport via diffusion (extracellular to periplasm) | L-Aspartate [extracellular] <-> L-Aspartate [periplasm] | several | - | - | -
PHEtex: L-phenylalanine transport via diffusion (extracellular to periplasm) | L-Phenylalanine [extracellular] <-> L-Phenylalanine [periplasm] | several | - | - | -
PItex: Phosphate transport via diffusion (extracellular to periplasm) | Phosphate [extracellular] <-> Phosphate [periplasm] | several | - | - | -
LYStex: L-lysine transport via diffusion (extracellular to periplasm) | L-Lysine [extracellular] <-> L-Lysine [periplasm] | several | - | - | -
FRUtex: D-fructose transport via diffusion (extracellular to periplasm) | D-Fructose [extracellular] <-> D-Fructose [periplasm] | several | - | - | -
FUMtex: Fumarate transport via diffusion (extracellular to periplasm) | Fumarate [extracellular] <-> Fumarate [periplasm] | several | - | - | -
FE2tex: Iron (II) transport via diffusion (extracellular to periplasm) | Fe2+ [extracellular] <-> Fe2+ [periplasm] | several | - | G_KOQ47766__46__1 or G_KOQ47092__46__1 | -
NO2tex: Nitrite transport via diffusion (extracellular to periplasm) | Nitrite [extracellular] <-> Nitrite [periplasm] | several | - | G_KOQ42348__46__1 or G_KOQ42347__46__1 | -
PNTOtex: Pantothenate transport via diffusion (extracellular to periplasm) | (R)-Pantothenate [extracellular] <-> (R)-Pantothenate [periplasm] | several | - | - | -
UREAtex: Urea transport via diffusion (extracellular to periplasm) | Urea [extracellular] <-> Urea [periplasm] | several | - | - | -
VALtex: L-valine transport via diffusion (extracellular to periplasm) | L-Valine [extracellular] <-> L-Valine [periplasm] | several | - | - | -
PPTtex: Phosphonate transport via diffusion (extracellular to periplasm) | Phosphonate [extracellular] <-> Phosphonate [periplasm] | several | - | G_KOQ38363__46__1 | -
SERtex: L-serine transport via diffusion (extracellular to periplasm) | L-Serine [extracellular] <-> L-Serine [periplasm] | several | - | - | -
NOtex: Nitric oxide transport via diffusion (extracellular to periplasm) | Nitric oxide [extracellular] <-> Nitric oxide [periplasm] | several | - | - | -
N2Otex: Nitrious oxide transport via diffusion (extracellular to periplasm) | Nitrous oxide [extracellular] <-> Nitrous oxide [periplasm] | several | - | - | -
PEAMNtex: Phenethylamine transport via diffusion (extracellular to periplasm) | Phenethylamine [extracellular] <-> Phenethylamine [periplasm] | several | - | - | -
SO3tex: Sulfite transport via diffusion (extracellular to periplasm) | Sulfite [extracellular] <-> Sulfite [periplasm] | several | - | G_KOQ39718__46__1 | -
SO4tex: Sulfate transport via diffusion (extracellular to periplasm) | Sulfate [extracellular] <-> Sulfate [periplasm] | several | - | - | -
SUCCtex: Succinate transport via diffusion (extracellular to periplasm) | Succinate [extracellular] <-> Succinate [periplasm] | several | - | - | -
CITtex: Citrate transport via diffusion (extracellular to periplasm) | Citrate [extracellular] <-> Citrate [periplasm] | several | - | G_KOQ39843__46__1 | -
METtex: L-methionine transport via diffusion (extracellular to periplasm) | L-Methionine [extracellular] <-> L-Methionine [periplasm] | several | - | - | -
MOBDtex: Molybdate transport via diffusion (extracellular to periplasm) | Molybdate [extracellular] <-> Molybdate [periplasm] | several | - | G_KOQ36541__46__1 | -
NI2tex: Nickel transport via diffusion (extracellular to periplasm) | Nickel [extracellular] <-> Nickel [periplasm] | several | - | - | -
NACtex: Nicotinic acid transport via diffusion (extracellular to periplasm) | Nicotinate [extracellular] <-> Nicotinate [periplasm] | several | - | - | -
NH4tex: Ammonia transport via diffusion (extracellular to periplasm) | Ammonium [extracellular] <-> Ammonium [periplasm] | several | - | - | -
H2O2tex: Hydrogen peroxide transport via diffusion (external) | Hydrogen peroxide [extracellular] <-> Hydrogen peroxide [periplasm] | several | - | - | -
ADEtex: Adenine transport via diffusion (extracellular to periplasm) | Adenine [extracellular] <-> Adenine [periplasm] | several | - | G_KOQ40413__46__1 | -
ALAtex: L-alanine transport via diffusion (extracellular to periplasm) | L-Alanine [extracellular] <-> L-Alanine [periplasm] | several | - | - | -
ARBtex: L-arabinose transport via diffusion (extracellular to periplasm) | L-Arabinose [extracellular] <-> L-Arabinose [periplasm] | several | - | G_KOQ49395__46__1 | -
ASCBtex: L-ascorbate transport via diffusion (extracellular to periplasm) | L-Ascorbate [extracellular] <-> L-Ascorbate [periplasm] | several | - | - | -
BUTtex: Butyrate transport via diffusion (extracellular to periplasm) | Butyrate (n-C4:0) [extracellular] <-> Butyrate (n-C4:0) [periplasm] | several | - | - | -
FE3tex: Iron (III) transport via diffusion (extracellular to periplasm) | Iron (Fe3+) [extracellular] <-> Iron (Fe3+) [periplasm] | several | - | - | -
MG2tex: Magnesium (Mg+2) transport via diffusion (extracellular to periplasm) | Magnesium [extracellular] <-> Magnesium [periplasm] | several | - | G_KOQ50293__46__1 | -
Zn2tex: Zinc (Zn+2) transport via diffusion (extracellular to periplasm) | Zinc [extracellular] <-> Zinc [periplasm] | several | - | - | -
CD2tex: Cadmium (Cd+2) transport via diffusion (extracellular to periplasm) | Cadmium [extracellular] <-> Cadmium [periplasm] | several | - | G_KOQ49113__46__1 | -
CO2tex: CO2 transport via diffusion (extracellular to periplasm) | CO2 [extracellular] <-> CO2 [periplasm] | several | - | - | -
COBALT2tex: Cobalt (Co+2) transport via diffusion (extracellular to periplasm) | Co2+ [extracellular] <-> Co2+ [periplasm] | several | - | - | -
CSNtex: Cytosine transport via diffusion (extracellular to periplasm) | Cytosine [extracellular] <-> Cytosine [periplasm] | several | - | - | -
XTSNtex: Xanthosine transport via diffusion (extracellular to periplasm) | Xanthosine [extracellular] <-> Xanthosine [periplasm] | several | - | G_KOQ40524__46__1 | -
CYStex: L-cysteine transport via diffusion (extracellular to periplasm) | L-Cysteine [extracellular] <-> L-Cysteine [periplasm] | several | - | - | -
H2Stex: H2s transport via diffusion (extracellular to periplasm) | Hydrogen sulfide [extracellular] <-> Hydrogen sulfide [periplasm] | several | - | - | -
CMPtex: CMP transport via diffusion (extracellular to periplasm) | CMP [extracellular] <-> CMP [periplasm] | several | - | G_KOQ44939__46__1 or G_KOQ49350__46__1 or G_KOQ47874__46__1 or G_KOQ39821__46__1 | -
CU2tex: Copper (Cu+2) transport via diffusion (extracellular to periplasm) | Copper [extracellular] <-> Copper [periplasm] | several | - | - | -
CLtex: Chloride (Cl-1) transport via diffusion (extracellular to periplasm) | Chloride [extracellular] <-> Chloride [periplasm] | several | - | - | -
MNtex: Manganese (Mn+2) transport via diffusion (extracellular to periplasm) | Manganese [extracellular] <-> Manganese [periplasm] | several | - | - | -
ACSERtex: O-Acetyl-L-serine transport via diffusion (extracellular to periplasm) | O-Acetyl-L-serine [extracellular] <-> O-Acetyl-L-serine [periplasm] | several | - | G_KOQ43171__46__1 or G_KOQ49180__46__1 | -
MALtex: Malate transport via diffusion (extracellular to periplasm) | L-Malate [extracellular] <-> L-Malate [periplasm] | several | - | - | -
THMtex: Thiamine transport via diffusion (extracellular to periplasm) | Thiamin [extracellular] <-> Thiamin [periplasm] | several | - | - | -
PROtex: L-proline transport via diffusion (extracellular to periplasm) | L-Proline [extracellular] <-> L-Proline [periplasm] | several | - | - | -
ASNtex: L-asparagine transport via diffusion (extracellular to periplasm) | L-Asparagine [extracellular] <-> L-Asparagine [periplasm] | several | - | - | -
CA2tex: Calcium (Ca+2) transport via diffusion (extracellular to periplasm) | Calcium [extracellular] <-> Calcium [periplasm] | several | 3.6.3.8 | - | -
MALDtex: D-Malate transport via diffusion (extracellular to periplasm) | D-Malate [extracellular] <-> D-Malate [periplasm] | several | - | - | -
MEOHtex: Methanol transport via diffusion (extracellular to periplasm) | Methanol [extracellular] <-> Methanol [periplasm] | several | - | - | -
BTNtex: Biotin transport via diffusion (extracellular to periplasm) | Biotin [extracellular] <-> Biotin [periplasm] | several | - | G_KOQ48658__46__1 | -
PYDXtex: Pyridoxal transport via diffusion (extracellular) | Pyridoxal [extracellular] <-> Pyridoxal [periplasm] | several | - | - | -
QUIN2tex: Quinate transport via diffusion (extracellular to periplasm) | Quinate [extracellular] <-> Quinate [periplasm] | several | - | G_KOQ37752__46__1 | -
NO3tex: Nitrate transport via diffusion (extracellular to periplasm) | Nitrate [extracellular] <-> Nitrate [periplasm] | several | - | - | -
ALLTNtex: Allantoin transport via diffusion (extracellular to periplasm) | Allantoin [extracellular] <-> Allantoin [periplasm] | several | - | - | -
ORNtex: Ornithine transport via diffusion (extracellular to periplasm) | Ornithine [extracellular] <-> Ornithine [periplasm] | several | - | - | -
12PPDStex: (S)-Propane-1,2-diol transport via diffusion (extracellular to periplasm) | (S)-Propane-1,2-diol [extracellular] <-> (S)-Propane-1,2-diol [periplasm] | several | - | - | -
AKGtex: Alpha-ketoglutarate transport via diffusion (extracellular to periplasm) | 2-Oxoglutarate [extracellular] <-> 2-Oxoglutarate [periplasm] | several | - | - | -
PPAtex: Propionate transport via diffusion | Propionate (n-C3:0) [extracellular] <-> Propionate (n-C3:0) [periplasm] | several | - | - | -
THRtex: L-threonine transport via diffusion (extracellular to periplasm) | L-Threonine [extracellular] <-> L-Threonine [periplasm] | several | - | - | -
ACACtex: Acetoacetate transport via diffusion (extracellular to periplasm) | Acetoacetate [extracellular] <-> Acetoacetate [periplasm] | several | - | - | -
PYRtex: Pyruvate transport via diffusion (extracellular to periplasm) | Pyruvate [extracellular] <-> Pyruvate [periplasm] | several | - | - | -
GALCTNLtex: L-galactonate transport via diffusion (extracellular to periplasm) | L-Galactonate [extracellular] <-> L-Galactonate [periplasm] | several | - | G_KOQ40716__46__1 | -
O2Stex: Superoxide anion transport via diffusion (extracellular to periplasm) | Superoxide anion [extracellular] <-> Superoxide anion [periplasm] | several | - | G_KOQ42268__46__1 | -
TUNGStex: Tungstate transport via diffusion (extracellular to periplasm) | Tungstate [extracellular] <-> Tungstate [periplasm] | several | - | G_KOQ43049__46__1 | -
TARTRDtex: D-tartrate transport via diffusion (extracellular to periplasm) | D-tartrate [extracellular] <-> D-tartrate [periplasm] | several | - | G_KOQ51849__46__1 | -
TTRCYCtex: Tetracycline transport via diffusion (extracellular to periplasm) | Tetracycline [extracellular] <-> Tetracycline [periplasm] | several | - | G_KOQ47932__46__1 | -
NAtex: Sodium transport via diffusion (extracellular to periplasm) | Sodium [extracellular] <-> Sodium [periplasm] | several | - | G_KOQ40277__46__1 | -
METDtex: D-methionine transport via diffusion (extracellular to periplasm) | D-Methionine [extracellular] <-> D-Methionine [periplasm] | several | - | G_KOQ44652__46__1 or G_KOQ38165__46__1 | -